One subsystem of SRR9220462.asm1 (Gibbons-Lab/2021_microbiome_course_data), a genome-scale metabolic model of an organism or community that the file does not name: 16 reactions and 23 genes.
The model file names no subsystems; reactions are grouped by the subsystem or pathway that their identifiers have in BiGG, VMH, KEGG or MetaCyc, so a group may be only a fragment of its pathway.

reaction | equation | compartment | EC | gene rule | PMID
Aminopropanol dehydrogenase reversible | Aminoacetone + H+ + Nicotinamide adenine dinucleotide - reduced ⇌ 1-Aminopropan-2-ol + Nicotinamide adenine dinucleotide | cytosol | 1.1.1.75, 2.3.1.37 | - | -
Aspartate kinase | L-Aspartate + ATP ⇌ 4-Phospho-L-aspartate + ADP | cytosol | 2.7.2.4 | k141_11_26 or k141_295_13 or k141_299_3 | -
Aspartate-semialdehyde dehydrogenase | L-Aspartate 4-semialdehyde + Nicotinamide adenine dinucleotide phosphate + Phosphate ⇌ 4-Phospho-L-aspartate + H+ + Nicotinamide adenine dinucleotide phosphate - reduced | cytosol | 1.2.1.11 | k141_402_10 | -
L-allo-threonine dehydrogenase | L-Allo-threonine + Nicotinamide adenine dinucleotide phosphate ⇌ L-2-Amino-3-oxobutanoate + H+ + Nicotinamide adenine dinucleotide phosphate - reduced | cytosol | 1.1.1.381 | - | -
Homoserine dehydrogenase (NADPH) | L-Homoserine + Nicotinamide adenine dinucleotide phosphate ⇌ L-Aspartate 4-semialdehyde + H+ + Nicotinamide adenine dinucleotide phosphate - reduced | cytosol | 1.1.1.3 | k141_11_26 or k141_295_13 or k141_323_142 | -
Dihydrodipicolinate synthase | L-Aspartate 4-semialdehyde + Pyruvate → 2,3-Dihydrodipicolinate + 2 H2O + H+ | cytosol | - | k141_11_40 or k141_226_22 | -
Dihydrodipicolinate reductase (NADPH) | 2,3-Dihydrodipicolinate + H+ + Nicotinamide adenine dinucleotide phosphate - reduced → Nicotinamide adenine dinucleotide phosphate + 2,3,4,5-Tetrahydrodipicolinate | cytosol | 1.3.1.26 | k141_11_39 | -
Tetrahydrodipicolinate succinylase | H2O + Succinyl-CoA + 2,3,4,5-Tetrahydrodipicolinate → Coenzyme A + N-Succinyl-2-L-amino-6-oxoheptanedioate | cytosol | 2.3.1.117 | k141_391_8 | -
Succinyldiaminopimelate transaminase | 2-Oxoglutarate + N-Succinyl-LL-2,6-diaminoheptanedioate ⇌ L-Glutamate + N-Succinyl-2-L-amino-6-oxoheptanedioate | cytosol | 2.6.1.17 | k141_11_57 or k141_193_13 or k141_196_10 or k141_299_17 or k141_81_1 | -
Succinyl-diaminopimelate desuccinylase | H2O + N-Succinyl-LL-2,6-diaminoheptanedioate → LL-2,6-Diaminoheptanedioate + Succinate | cytosol | 3.5.1.18 | k141_127_16 | -
Diaminopimelate epimerase | LL-2,6-Diaminoheptanedioate ⇌ Meso-2,6-Diaminoheptanedioate | cytosol | 5.1.1.7 | k141_11_30 or k141_184_7 | -
Diaminopimelate decarboxylase | Meso-2,6-Diaminoheptanedioate + H+ → CO2 + L-Lysine | cytosol | 4.1.1.20 | k141_299_12 | -
Lysine decarboxylase | H+ + L-Lysine → 1,5-Diaminopentane + CO2 | cytosol | 4.1.1.18 | k141_239_39 or k141_281_12 | -
L-allo-Threonine Aldolase | L-Allo-threonine → Acetaldehyde + Glycine | cytosol | - | k141_175_13 | -
Threonine synthase | H2O + O-Phospho-L-homoserine → Phosphate + L-Threonine | cytosol | 4.2.3.1 | k141_133_12 | -
Threonine aldolase | L-Threonine → Acetaldehyde + Glycine | cytosol | 4.1.2.48, 4.1.2.5 | k141_175_13 or k141_190_16 | -

Subsystem: Threonine and Lysine Metabolism